One subsystem of SR (SysBioChalmers/EnzymeConstrained_humanModels), a genome-scale metabolic model of Homo sapiens: 1692 reactions and 317 genes (part 4 of 8).

reaction | equation | compartment | EC | gene rule | PMID
HMR_5774 | Na+ [extracellular] + tyrosine [cytosol] + valine [extracellular] -> Na+ [cytosol] + tyrosine [extracellular] + valine [cytosol] | several | - | SLC7A6 | 14770309, 14770310
HMR_5862 | lysine [cytosol] + Na+ [extracellular] + tyrosine [extracellular] -> lysine [extracellular] + Na+ [cytosol] + tyrosine [cytosol] | several | - | SLC7A6 | 14770309, 14770310
HMR_5863 | arginine [cytosol] + Na+ [extracellular] + tyrosine [extracellular] -> arginine [extracellular] + Na+ [cytosol] + tyrosine [cytosol] | several | - | SLC7A6 | 14770309, 14770310
HMR_5864 | Na+ [extracellular] + ornithine [cytosol] + tyrosine [extracellular] -> Na+ [cytosol] + ornithine [extracellular] + tyrosine [cytosol] | several | - | SLC7A6 | 14770309, 14770310
HMR_5865 | histidine [cytosol] + Na+ [extracellular] + tyrosine [extracellular] -> histidine [extracellular] + Na+ [cytosol] + tyrosine [cytosol] | several | - | SLC7A6 | 14770309, 14770310
HMR_5866 | citrulline [cytosol] + Na+ [extracellular] + tyrosine [extracellular] -> citrulline [extracellular] + Na+ [cytosol] + tyrosine [cytosol] | several | - | SLC7A6 | 14770309, 14770310
HMR_5887 | lysine [cytosol] + Na+ [extracellular] + valine [extracellular] -> lysine [extracellular] + Na+ [cytosol] + valine [cytosol] | several | - | SLC7A6 | 14770309, 14770310
HMR_5888 | arginine [cytosol] + Na+ [extracellular] + valine [extracellular] -> arginine [extracellular] + Na+ [cytosol] + valine [cytosol] | several | - | SLC7A6 | 14770309, 14770310
HMR_5889 | Na+ [extracellular] + ornithine [cytosol] + valine [extracellular] -> Na+ [cytosol] + ornithine [extracellular] + valine [cytosol] | several | - | SLC7A6 | 14770309, 14770310
HMR_5890 | histidine [cytosol] + Na+ [extracellular] + valine [extracellular] -> histidine [extracellular] + Na+ [cytosol] + valine [cytosol] | several | - | SLC7A6 | 14770309, 14770310
HMR_5891 | citrulline [cytosol] + Na+ [extracellular] + valine [extracellular] -> citrulline [extracellular] + Na+ [cytosol] + valine [cytosol] | several | - | SLC7A6 | 14770309, 14770310
HMR_9598 | chloride [extracellular] + 2 Na+ [extracellular] + valine [extracellular] -> chloride [cytosol] + 2 Na+ [cytosol] + valine [cytosol] | several | - | SLC6A9 | -
HMR_5857 | lysine [cytosol] + Na+ [extracellular] + phenylalanine [extracellular] -> lysine [extracellular] + Na+ [cytosol] + phenylalanine [cytosol] | several | - | SLC7A6 | 14770309, 14770310
HMR_5858 | arginine [cytosol] + Na+ [extracellular] + phenylalanine [extracellular] -> arginine [extracellular] + Na+ [cytosol] + phenylalanine [cytosol] | several | - | SLC7A6 | 14770309, 14770310
HMR_5859 | Na+ [extracellular] + ornithine [cytosol] + phenylalanine [extracellular] -> Na+ [cytosol] + ornithine [extracellular] + phenylalanine [cytosol] | several | - | SLC7A6 | 14770309, 14770310
HMR_5860 | histidine [cytosol] + Na+ [extracellular] + phenylalanine [extracellular] -> histidine [extracellular] + Na+ [cytosol] + phenylalanine [cytosol] | several | - | SLC7A6 | 14770309, 14770310
HMR_5861 | citrulline [cytosol] + Na+ [extracellular] + phenylalanine [extracellular] -> citrulline [extracellular] + Na+ [cytosol] + phenylalanine [cytosol] | several | - | SLC7A6 | 14770309, 14770310
Transport of Phenylalanine by Y+Lat1 Or Y+Lat2 with Symport of H | arginine [cytosol] + H+ [extracellular] + phenylalanine [extracellular] -> arginine [extracellular] + H+ [cytosol] + phenylalanine [cytosol] | several | - | SLC7A6 and SLC3A2 | 11546643, 18195088
HMR_5843 | arginine [cytosol] + Na+ [extracellular] + serine [extracellular] -> arginine [extracellular] + Na+ [cytosol] + serine [cytosol] | several | - | SLC7A6 | 14770309, 14770310
HMR_5844 | Na+ [extracellular] + ornithine [cytosol] + serine [extracellular] -> Na+ [cytosol] + ornithine [extracellular] + serine [cytosol] | several | - | SLC7A6 | 14770309, 14770310
HMR_5846 | citrulline [cytosol] + Na+ [extracellular] + serine [extracellular] -> citrulline [extracellular] + Na+ [cytosol] + serine [cytosol] | several | - | SLC7A6 | 14770309, 14770310
HMR_6374 | H+ [extracellular] + serine [extracellular] -> H+ [cytosol] + serine [cytosol] | several | - | SLC36A1 or SLC36A4 | 12748860
HMR_6375 | Na+ [extracellular] + serine [extracellular] -> Na+ [cytosol] + serine [cytosol] | several | - | SLC38A1 or SLC38A2 | 12845534, 10823827, 11452978, 15632147
HMR_6381 | H+ [cytosol] + Na+ [extracellular] + serine [extracellular] -> H+ [extracellular] + Na+ [cytosol] + serine [cytosol] | several | - | SLC38A5 or SLC38A1 or SLC38A2 | 12845534
HMR_8735 | H+ [cytosol] + 2 Na+ [extracellular] + serine [extracellular] -> H+ [extracellular] + 2 Na+ [cytosol] + serine [cytosol] | several | - | SLC38A5 | -
HMR_9600 | chloride [extracellular] + 2 Na+ [extracellular] + serine [extracellular] -> chloride [cytosol] + 2 Na+ [cytosol] + serine [cytosol] | several | - | SLC6A9 | -
HMR_5870 | cysteine [extracellular] + histidine [cytosol] + Na+ [extracellular] -> cysteine [cytosol] + histidine [extracellular] + Na+ [cytosol] | several | - | SLC7A6 | 14770309, 14770310
HMR_5885 | asparagine [extracellular] + histidine [cytosol] + Na+ [extracellular] -> asparagine [cytosol] + histidine [extracellular] + Na+ [cytosol] | several | - | SLC7A6 | 14770309, 14770310
HMR_5900 | histidine [cytosol] + homoserine [extracellular] + Na+ [extracellular] -> histidine [extracellular] + homoserine [cytosol] + Na+ [cytosol] | several | - | SLC7A6 | 14770309, 14770310
HMR_5905 | histidine [cytosol] + isoleucine [extracellular] + Na+ [extracellular] -> histidine [extracellular] + isoleucine [cytosol] + Na+ [cytosol] | several | - | SLC7A6 | 14770309, 14770310
HMR_6313 | H+ [cytosol] + histidine [cytosol] + ornithine [mitochondria] -> H+ [mitochondria] + histidine [mitochondria] + ornithine [cytosol] | several | - | SLC25A15 | 14598172
HMR_6314 | histidine [mitochondria] + ornithine [cytosol] + H+ [inner mitochondria] -> H+ [mitochondria] + histidine [cytosol] + ornithine [mitochondria] | several | - | SLC25A15 | 14598172
HMR_5105 | H+ [cytosol] + ornithine [mitochondria] -> H+ [mitochondria] + ornithine [cytosol] | several | - | SLC25A15 | 14598172, 8132483
HMR_5834 | alanine [extracellular] + Na+ [extracellular] + ornithine [cytosol] -> alanine [cytosol] + Na+ [cytosol] + ornithine [extracellular] | several | - | SLC7A6 | 14770309, 14770310
HMR_5839 | glutamine [extracellular] + Na+ [extracellular] + ornithine [cytosol] -> glutamine [cytosol] + Na+ [cytosol] + ornithine [extracellular] | several | - | SLC7A6 | 14770309, 14770310
HMR_5884 | asparagine [extracellular] + Na+ [extracellular] + ornithine [cytosol] -> asparagine [cytosol] + Na+ [cytosol] + ornithine [extracellular] | several | - | SLC7A6 | 14770309, 14770310
HMR_5899 | homoserine [extracellular] + Na+ [extracellular] + ornithine [cytosol] -> homoserine [cytosol] + Na+ [cytosol] + ornithine [extracellular] | several | - | SLC7A6 | 14770309, 14770310
HMR_5904 | isoleucine [extracellular] + Na+ [extracellular] + ornithine [cytosol] -> isoleucine [cytosol] + Na+ [cytosol] + ornithine [extracellular] | several | - | SLC7A6 | 14770309, 14770310
HMR_6301 | lysine [mitochondria] + ornithine [cytosol] + H+ [inner mitochondria] -> H+ [mitochondria] + lysine [cytosol] + ornithine [mitochondria] | several | - | SLC25A15 | 14598172
HMR_5897 | homoserine [extracellular] + lysine [cytosol] + Na+ [extracellular] -> homoserine [cytosol] + lysine [extracellular] + Na+ [cytosol] | several | - | SLC7A6 | 14770309, 14770310
HMR_6302 | lysine [cytosol] + ornithine [mitochondria] + H+ [inner mitochondria] -> H+ [mitochondria] + lysine [mitochondria] + ornithine [cytosol] | several | - | SLC25A15 | 14598172
HMR_6321 | H+ [cytosol] + lysine [mitochondria] -> H+ [mitochondria] + lysine [cytosol] | several | - | SLC25A15 | 14598172, 8132483
HMR_6307 | arginine [mitochondria] + ornithine [cytosol] + H+ [inner mitochondria] -> arginine [cytosol] + H+ [mitochondria] + ornithine [mitochondria] | several | - | SLC25A15 | 14598172
HMR_5883 | arginine [cytosol] + asparagine [extracellular] + Na+ [extracellular] -> arginine [extracellular] + asparagine [cytosol] + Na+ [cytosol] | several | - | SLC7A6 | 14770309, 14770310
HMR_5898 | arginine [cytosol] + homoserine [extracellular] + Na+ [extracellular] -> arginine [extracellular] + homoserine [cytosol] + Na+ [cytosol] | several | - | SLC7A6 | 14770309, 14770310
HMR_5903 | arginine [cytosol] + isoleucine [extracellular] + Na+ [extracellular] -> arginine [extracellular] + isoleucine [cytosol] + Na+ [cytosol] | several | - | SLC7A6 | 14770309, 14770310
HMR_6308 | arginine [cytosol] + ornithine [mitochondria] + H+ [inner mitochondria] -> arginine [mitochondria] + H+ [mitochondria] + ornithine [cytosol] | several | - | SLC25A15 | 14598172
HMR_6324 | arginine [mitochondria] + H+ [cytosol] -> arginine [cytosol] + H+ [mitochondria] | several | - | SLC25A15 | 14598172, 8132483
HMR_6323 | arginine [cytosol] + H+ [inner mitochondria] -> arginine [mitochondria] + H+ [mitochondria] | several | - | SLC25A15 | 14598172, 18406340
Arginine Mitochondrial Transport via Ornithine Carrier | arginine [cytosol] + H+ [mitochondria] <-> arginine [mitochondria] + H+ [cytosol] | several | 4.3.2.1 | SLC25A15 | 14598172
Transport of Alanine by Y+Lat1 Or Y+Lat2 with Symporter of H | alanine [extracellular] + arginine [cytosol] + H+ [extracellular] -> alanine [cytosol] + arginine [extracellular] + H+ [cytosol] | several | - | SLC7A6 and SLC3A2 | 11546643, 18195088
Transport of Glutamine by Y+Lat1 Or Y+Lat2 with Symporter of H | arginine [cytosol] + glutamine [extracellular] + H+ [extracellular] -> arginine [extracellular] + glutamine [cytosol] + H+ [cytosol] | several | - | SLC7A6 and SLC3A2 | 11546643, 18195088
Transport of Leucine by Y+Lat1 Or Y+Lat2 with Symporter of H | arginine [cytosol] + H+ [extracellular] + leucine [extracellular] -> arginine [extracellular] + H+ [cytosol] + leucine [cytosol] | several | - | SLC7A6 and SLC3A2 | 11546643, 18195088
HMR_6317 | citrulline [mitochondria] + ornithine [cytosol] + H+ [inner mitochondria] -> citrulline [cytosol] + H+ [mitochondria] + ornithine [mitochondria] | several | - | SLC25A15 | 14598172
HMR_5831 | citrulline [cytosol] + glycine [extracellular] + Na+ [extracellular] -> citrulline [extracellular] + glycine [cytosol] + Na+ [cytosol] | several | - | SLC7A6 | 14770309, 14770310
HMR_5836 | alanine [extracellular] + citrulline [cytosol] + Na+ [extracellular] -> alanine [cytosol] + citrulline [extracellular] + Na+ [cytosol] | several | - | SLC7A6 | 14770309, 14770310
HMR_5841 | citrulline [cytosol] + glutamine [extracellular] + Na+ [extracellular] -> citrulline [extracellular] + glutamine [cytosol] + Na+ [cytosol] | several | - | SLC7A6 | 14770309, 14770310
HMR_5871 | citrulline [cytosol] + cysteine [extracellular] + Na+ [extracellular] -> citrulline [extracellular] + cysteine [cytosol] + Na+ [cytosol] | several | - | SLC7A6 | 14770309, 14770310
HMR_5876 | citrulline [cytosol] + leucine [extracellular] + Na+ [extracellular] -> citrulline [extracellular] + leucine [cytosol] + Na+ [cytosol] | several | - | SLC7A6 | 14770309, 14770310
HMR_5886 | asparagine [extracellular] + citrulline [cytosol] + Na+ [extracellular] -> asparagine [cytosol] + citrulline [extracellular] + Na+ [cytosol] | several | - | SLC7A6 | 14770309, 14770310
HMR_5901 | citrulline [cytosol] + homoserine [extracellular] + Na+ [extracellular] -> citrulline [extracellular] + homoserine [cytosol] + Na+ [cytosol] | several | - | SLC7A6 | 14770309, 14770310
HMR_5906 | citrulline [cytosol] + isoleucine [extracellular] + Na+ [extracellular] -> citrulline [extracellular] + isoleucine [cytosol] + Na+ [cytosol] | several | - | SLC7A6 | 14770309, 14770310
HMR_6318 | citrulline [cytosol] + H+ [cytosol] + ornithine [mitochondria] -> citrulline [mitochondria] + H+ [mitochondria] + ornithine [cytosol] | several | - | SLC25A15 | 14598172
HMR_6327 | citrulline [mitochondria] + H+ [inner mitochondria] -> citrulline [cytosol] + H+ [mitochondria] | several | - | SLC25A15 | 14598172, 8132483
Citrulline Mitochondrial Transport via Proton Antiport | citrulline [mitochondria] <-> citrulline [cytosol] | several | 3.2.1.14 | SLC25A15 | 14598172
HMR_9595 | chloride [extracellular] + leucine [extracellular] + 2 Na+ [extracellular] -> chloride [cytosol] + leucine [cytosol] + 2 Na+ [cytosol] | several | - | SLC6A9 | -
HMR_9594 | chloride [extracellular] + isoleucine [extracellular] + 2 Na+ [extracellular] -> chloride [cytosol] + isoleucine [cytosol] + 2 Na+ [cytosol] | several | - | SLC6A9 | -
HMR_6379 | homoserine [extracellular] + Na+ [extracellular] -> homoserine [cytosol] + Na+ [cytosol] | several | - | SLC7A1 | 12845534, 10823827, 11452978, 15632147
HMR_6383 | H+ [cytosol] + homoserine [extracellular] + Na+ [extracellular] -> H+ [extracellular] + homoserine [cytosol] + Na+ [cytosol] | several | - | SLC7A1 | 12845534
HMR_6380 | glutamine [extracellular] + H+ [cytosol] + Na+ [extracellular] -> glutamine [cytosol] + H+ [extracellular] + Na+ [cytosol] | several | - | SLC38A5 or SLC38A1 or SLC38A2 | 12845534
HMR_8731 | sarcosine [cytosol] <-> sarcosine [mitochondria] | several | - | - | -
HMR_6371 | glycine [extracellular] + H+ [extracellular] -> glycine [cytosol] + H+ [cytosol] | several | - | SLC36A1 or SLC36A4 | 12748860
HMR_9606 | glycine [extracellular] + H+ [cytosol] + Na+ [extracellular] -> glycine [cytosol] + H+ [extracellular] + Na+ [cytosol] | several | - | SLC38A5 | -
HMR_9616 | chloride [extracellular] + glycine [extracellular] + Na+ [extracellular] -> chloride [cytosol] + glycine [cytosol] + Na+ [cytosol] | several | - | SLC6A9 | -
HMR_6377 | cysteine [extracellular] + Na+ [extracellular] -> cysteine [cytosol] + Na+ [cytosol] | several | - | SLC1A5 or SLC1A4 | 12845534, 10823827, 11452978, 15632147
HMR_9599 | chloride [extracellular] + cysteine [extracellular] + 2 Na+ [extracellular] -> chloride [cytosol] + cysteine [cytosol] + 2 Na+ [cytosol] | several | - | SLC6A9 | -
HMR_6382 | asparagine [extracellular] + H+ [cytosol] + Na+ [extracellular] -> asparagine [cytosol] + H+ [extracellular] + Na+ [cytosol] | several | - | SLC38A5 or SLC38A1 or SLC38A2 | 12845534
HMR_6372 | alanine [extracellular] + H+ [extracellular] -> alanine [cytosol] + H+ [cytosol] | several | - | SLC36A1 or SLC36A4 | 12748860
HMR_9591 | alanine [extracellular] + chloride [extracellular] + 2 Na+ [extracellular] -> alanine [cytosol] + chloride [cytosol] + 2 Na+ [cytosol] | several | - | SLC6A9 | -
HMR 9605 | alanine [extracellular] + H+ [cytosol] + Na+ [extracellular] -> alanine [cytosol] + H+ [extracellular] + Na+ [cytosol] | several | - | SLC38A5 | -
Transport of Hydroxy-Proline | alanine [extracellular] + Na+ [extracellular] + trans-4-hydroxy-L-proline [cytosol] -> alanine [cytosol] + Na+ [cytosol] + trans-4-hydroxy-L-proline [extracellular] | several | - | SLC1A4 | 14502423, 17475673
HMR_6525 | chloride [extracellular] + HCO3- [cytosol] -> chloride [cytosol] + HCO3- [extracellular] | several | - | CELSR3 or SLC26A4 or SLC4A2 | -
HMR_6090 | HCO3- [cytosol] + S-glutathionyl-2-4-dinitrobenzene [cytosol] + sulfotaurolithocholate [extracellular] <-> HCO3- [extracellular] + S-glutathionyl-2-4-dinitrobenzene [extracellular] + sulfotaurolithocholate [cytosol] | several | - | SLCO1A2 and SLCO1B3 | 11076394, 11076396, 14579113
HMR_6104 | bilirubin-bisglucuronoside [extracellular] + GSH [cytosol] + HCO3- [cytosol] <-> bilirubin-bisglucuronoside [cytosol] + GSH [extracellular] + HCO3- [extracellular] | several | - | SLCO1B1 | 11076394, 11076396, 14579113
Glucuronidated Compound Transport | bilirubin-bisglucuronoside [cytosol] <-> bilirubin-bisglucuronoside [endoplasmic reticulum] | several | - | - | -
HMR_1895 | ATP [endoplasmic reticulum] + bilirubin-bisglucuronoside [endoplasmic reticulum] + H2O [endoplasmic reticulum] -> ADP [endoplasmic reticulum] + bilirubin-bisglucuronoside [extracellular] + H+ [endoplasmic reticulum] + Pi [endoplasmic reticulum] | several | - | ABCC2 or ABCC1 | 16983557, 16847695
HMR_6121 | HCO3- [cytosol] + prostaglandin E2 [extracellular] + S-glutathionyl-2-4-dinitrobenzene [cytosol] <-> HCO3- [extracellular] + prostaglandin E2 [cytosol] + S-glutathionyl-2-4-dinitrobenzene [extracellular] | several | - | SLCO1A2 and SLCO1B3 | 14579113, 11076396
HMR_6130 | estrone 3-sulfate [extracellular] + glutathionyl-leukotriene C4 [cytosol] + HCO3- [cytosol] <-> estrone 3-sulfate [cytosol] + glutathionyl-leukotriene C4 [extracellular] + HCO3- [extracellular] | several | - | SLCO1B1 | 14579113, 11076396
HMR_6132 | estrone 3-sulfate [extracellular] + HCO3- [cytosol] + S-glutathionyl-ethacrynic acid [cytosol] <-> estrone 3-sulfate [cytosol] + HCO3- [extracellular] + S-glutathionyl-ethacrynic acid [extracellular] | several | - | SLCO1B1 | 14579113, 11076396
HMR 7944 | estrone 3-sulfate [cytosol] <-> estrone 3-sulfate [endoplasmic reticulum] | several | - | - | -
HMR_6192 | HCO3- [cytosol] + prostaglandin E1 [extracellular] + S-glutathionyl-ethacrynic acid [cytosol] <-> HCO3- [extracellular] + prostaglandin E1 [cytosol] + S-glutathionyl-ethacrynic acid [extracellular] | several | - | SLCO1B1 | 14579113, 11076396
12-Dehydrocholic acid transport via bicarbonate countertransport | HCO3- [cytosol] + 12-Dehydrocholic acid; 12-Oxodeoxycholic acid; 12oxo-3alpha,7alpha-Dihydroxy-5beta-cholan-24-oic acid [extracellular] <-> HCO3- [extracellular] + 12-Dehydrocholic acid; 12-Oxodeoxycholic acid; 12oxo-3alpha,7alpha-Dihydroxy-5beta-cholan-24-oic acid [cytosol] | several | - | SLC51A | 25210150, 26579438
12-Dehydrocholic acid ABC bile acid transporter | ATP [cytosol] + H2O [cytosol] + 12-Dehydrocholic acid; 12-Oxodeoxycholic acid; 12oxo-3alpha,7alpha-Dihydroxy-5beta-cholan-24-oic acid [cytosol] -> ADP [cytosol] + H+ [cytosol] + Pi [cytosol] + 12-Dehydrocholic acid; 12-Oxodeoxycholic acid; 12oxo-3alpha,7alpha-Dihydroxy-5beta-cholan-24-oic acid [extracellular] | several | - | ABCC2 or ABCC4 | 25210150, 26579438, 23506869
3-Dehydrochenodeoxycholic acid transport via bicarbonate countertransport | HCO3- [cytosol] + 3-Dehydrochenodeoxychollyc acid; 7oxo-3alpha-hydroxy-5beta-cholan-24-oic acid [extracellular] <-> HCO3- [extracellular] + 3-Dehydrochenodeoxychollyc acid; 7oxo-3alpha-hydroxy-5beta-cholan-24-oic acid [cytosol] | several | - | SLC51A | 25210150, 26579438
3-Dehydrochenodeoxycholic acid ABC bile acid transporter | ATP [cytosol] + H2O [cytosol] + 3-Dehydrochenodeoxychollyc acid; 7oxo-3alpha-hydroxy-5beta-cholan-24-oic acid [cytosol] -> ADP [cytosol] + H+ [cytosol] + Pi [cytosol] + 3-Dehydrochenodeoxychollyc acid; 7oxo-3alpha-hydroxy-5beta-cholan-24-oic acid [extracellular] | several | - | ABCC2 or ABCC4 | 25210150, 26579438, 23506869
3-Dehydrocholic acid  transport via bicarbonate countertransport | HCO3- [cytosol] + 3-Dehydrocholic acid; 3oxo-7alpha,12alpha-Dihydroxy-5beta-cholan-24-oic acid [extracellular] <-> HCO3- [extracellular] + 3-Dehydrocholic acid; 3oxo-7alpha,12alpha-Dihydroxy-5beta-cholan-24-oic acid [cytosol] | several | - | SLC51A | 25210150, 26579438
3-Dehydrocholic acid  ABC bile acid transporter | ATP [cytosol] + H2O [cytosol] + 3-Dehydrocholic acid; 3oxo-7alpha,12alpha-Dihydroxy-5beta-cholan-24-oic acid [cytosol] -> ADP [cytosol] + H+ [cytosol] + Pi [cytosol] + 3-Dehydrocholic acid; 3oxo-7alpha,12alpha-Dihydroxy-5beta-cholan-24-oic acid [extracellular] | several | - | ABCC2 or ABCC4 | 25210150, 26579438, 23506869
3-dehydro-deoxycholic acid transport via bicarbonate countertransport | HCO3- [cytosol] + 3-dehydro-Deoxycholate [extracellular] <-> HCO3- [extracellular] + 3-dehydro-Deoxycholate [cytosol] | several | - | SLC51A | 25210150, 26579438
3-dehydro-deoxycholic acid ABC bile acid transporter | ATP [cytosol] + H2O [cytosol] + 3-dehydro-Deoxycholate [cytosol] -> ADP [cytosol] + H+ [cytosol] + Pi [cytosol] + 3-dehydro-Deoxycholate [extracellular] | several | - | ABCC2 | 25210150, 26579438
3-dehydro-lithocholic acid transport via bicarbonate countertransport | HCO3- [cytosol] + 3-dehydro-Lithocholate [extracellular] <-> HCO3- [extracellular] + 3-dehydro-Lithocholate [cytosol] | several | - | SLC51A | 25210150, 26579438
3-dehydro-lithocholic acid ABC bile acid transporter | ATP [cytosol] + H2O [cytosol] + 3-dehydro-Lithocholate [cytosol] -> ADP [cytosol] + H+ [cytosol] + Pi [cytosol] + 3-dehydro-Lithocholate [extracellular] | several | - | ABCC2 | 25210150, 26579438
7-Dehydrochenodeoxycholic acid transport via bicarbonate countertransport | HCO3- [cytosol] + 7-Dehydrochenodeoxycholic acid; 7oxo-3alpha-hydroxy-5beta-cholan-24-oic acid [extracellular] <-> HCO3- [extracellular] + 7-Dehydrochenodeoxycholic acid; 7oxo-3alpha-hydroxy-5beta-cholan-24-oic acid [cytosol] | several | - | SLC51A | 25210150, 26579438
7-Dehydrochenodeoxycholic acid ABC bile acid transporter | ATP [cytosol] + H2O [cytosol] + 7-Dehydrochenodeoxycholic acid; 7oxo-3alpha-hydroxy-5beta-cholan-24-oic acid [cytosol] -> ADP [cytosol] + H+ [cytosol] + Pi [cytosol] + 7-Dehydrochenodeoxycholic acid; 7oxo-3alpha-hydroxy-5beta-cholan-24-oic acid [extracellular] | several | - | ABCC2 or ABCC4 | 25210150, 26579438, 23506869
7-Dehydrocholic acid transport via bicarbonate countertransport | HCO3- [cytosol] + 7-Dehydrocholic acid; 7-Oxodeoxycholic acid; 7oxo-3alpha,12alpha-Dihydroxy-5beta-cholan-24-oic acid [extracellular] <-> HCO3- [extracellular] + 7-Dehydrocholic acid; 7-Oxodeoxycholic acid; 7oxo-3alpha,12alpha-Dihydroxy-5beta-cholan-24-oic acid [cytosol] | several | - | SLC51A | 25210150, 26579438
7-Dehydrocholic acid ABC bile acid transporter | ATP [cytosol] + H2O [cytosol] + 7-Dehydrocholic acid; 7-Oxodeoxycholic acid; 7oxo-3alpha,12alpha-Dihydroxy-5beta-cholan-24-oic acid [cytosol] -> ADP [cytosol] + H+ [cytosol] + Pi [cytosol] + 7-Dehydrocholic acid; 7-Oxodeoxycholic acid; 7oxo-3alpha,12alpha-Dihydroxy-5beta-cholan-24-oic acid [extracellular] | several | - | ABCC2 or ABCC4 | 25210150, 26579438, 23506869
Cholic acid 3-sulfate transport via bicarbonate countertransport | HCO3- [cytosol] + Cholic acid 3-sulfate [extracellular] <-> HCO3- [extracellular] + Cholic acid 3-sulfate [cytosol] | several | - | SLCO1B3 | 19131563
Cholic acid 3-sulfate ABC bile acid transporter | ATP [cytosol] + H2O [cytosol] + Cholic acid 3-sulfate [cytosol] -> ADP [cytosol] + H+ [cytosol] + Pi [cytosol] + Cholic acid 3-sulfate [extracellular] | several | - | ABCC2 or ABCC4 | 19131563, 25210150
Coprostanol transport via bicarbonate countertransport | HCO3- [cytosol] + Coprostanol [extracellular] <-> HCO3- [extracellular] + Coprostanol [cytosol] | several | - | SLC51A | 25210150, 26579438
Coprostanol ABC bile acid transporter | ATP [cytosol] + H2O [cytosol] + Coprostanol [cytosol] -> ADP [cytosol] + H+ [cytosol] + Pi [cytosol] + Coprostanol [extracellular] | several | - | ABCC2 or ABCC4 | 25210150, 26579438, 23506869
Deoxycholic acid 3-sulfate transport via bicarbonate countertransport | HCO3- [cytosol] + Deoxycholic acid 3-sulfate [extracellular] <-> HCO3- [extracellular] + Deoxycholic acid 3-sulfate [cytosol] | several | - | SLCO1B3 | 19131563
Deoxycholic acid 3-sulfate ABC bile acid transporter | ATP [cytosol] + H2O [cytosol] + Deoxycholic acid 3-sulfate [cytosol] -> ADP [cytosol] + H+ [cytosol] + Pi [cytosol] + Deoxycholic acid 3-sulfate [extracellular] | several | - | ABCC2 or ABCC4 | 19131563, 25210150
Glycocholic acid 3-sulfate transport via bicarbonate countertransport | HCO3- [cytosol] + Glycocholic acid 3-sulfate [extracellular] <-> HCO3- [extracellular] + Glycocholic acid 3-sulfate [cytosol] | several | - | SLCO1B3 | 19131563
Glycocholic acid 3-sulfate ABC bile acid transporter | ATP [cytosol] + H2O [cytosol] + Glycocholic acid 3-sulfate [cytosol] -> ADP [cytosol] + H+ [cytosol] + Pi [cytosol] + Glycocholic acid 3-sulfate [extracellular] | several | - | ABCC2 or ABCC4 | 19131563, 25210150
Glycochenodeoxycholic acid 3-sulfate via bicarbonate countertransport | HCO3- [cytosol] + Glycochenodeoxycholic acid 3-sulfate [extracellular] <-> HCO3- [extracellular] + Glycochenodeoxycholic acid 3-sulfate [cytosol] | several | - | SLCO1B3 | 19131563
Glycochenodeoxycholic acid 3-sulfate ABC bile acid transporter | ATP [cytosol] + H2O [cytosol] + Glycochenodeoxycholic acid 3-sulfate [cytosol] -> ADP [cytosol] + H+ [cytosol] + Pi [cytosol] + Glycochenodeoxycholic acid 3-sulfate [extracellular] | several | - | ABCC2 or ABCC4 | 19131563, 25210150
Glycodeoxycholic acid 3-sulfate via bicarbonate countertransport | HCO3- [cytosol] + Glycodeoxycholic acid 3-sulfate [extracellular] <-> HCO3- [extracellular] + Glycodeoxycholic acid 3-sulfate [cytosol] | several | - | SLCO1B3 | 19131563
Glycodeoxycholic acid 3-sulfate ABC bile acid transporter | ATP [cytosol] + H2O [cytosol] + Glycodeoxycholic acid 3-sulfate [cytosol] -> ADP [cytosol] + H+ [cytosol] + Pi [cytosol] + Glycodeoxycholic acid 3-sulfate [extracellular] | several | - | ABCC2 or ABCC4 | 19131563, 25210150
Glycoursodeoxycholic acid 3-sulfate via bicarbonate countertransport | HCO3- [cytosol] + Glycoursodeoxycholic acid 3-sulfate [extracellular] <-> HCO3- [extracellular] + Glycoursodeoxycholic acid 3-sulfate [cytosol] | several | - | SLCO1B3 | 19131563
Glycoursodeoxycholic acid 3-sulfate ABC bile acid transporter | ATP [cytosol] + H2O [cytosol] + Glycoursodeoxycholic acid 3-sulfate [cytosol] -> ADP [cytosol] + H+ [cytosol] + Pi [cytosol] + Glycoursodeoxycholic acid 3-sulfate [extracellular] | several | - | ABCC2 or ABCC4 | 19131563, 25210150
hyocholic acid transport via bicarbonate countertransport | HCO3- [cytosol] + Hyocholic acid; gamma-Muricholate [extracellular] <-> HCO3- [extracellular] + Hyocholic acid; gamma-Muricholate [cytosol] | several | - | SLC51A | 25210150, 26579438
hyocholic acid ABC bile acid transporter | ATP [cytosol] + H2O [cytosol] + Hyocholic acid; gamma-Muricholate [cytosol] -> ADP [cytosol] + H+ [cytosol] + Pi [cytosol] + Hyocholic acid; gamma-Muricholate [extracellular] | several | - | ABCC2 | 25210150, 26579438
Isochenodeoxycholic acid transport via bicarbonate countertransport | HCO3- [cytosol] + Isochenodeoxycholic acid; 3beta,7alpha-Dihydroxy-5beta-cholanic acid [extracellular] <-> HCO3- [extracellular] + Isochenodeoxycholic acid; 3beta,7alpha-Dihydroxy-5beta-cholanic acid [cytosol] | several | - | SLC51A | 25210150, 26579438
Isochenodeoxycholic acid ABC bile acid transporter | ATP [cytosol] + H2O [cytosol] + Isochenodeoxycholic acid; 3beta,7alpha-Dihydroxy-5beta-cholanic acid [cytosol] -> ADP [cytosol] + H+ [cytosol] + Pi [cytosol] + Isochenodeoxycholic acid; 3beta,7alpha-Dihydroxy-5beta-cholanic acid [extracellular] | several | - | ABCC2 or ABCC4 | 25210150, 26579438, 23506869
Isocholic acid transport via bicarbonate countertransport | HCO3- [cytosol] + Isochenodeoxycholic acid; 3beta,7alpha,12alpha-Trihydroxy-5beta-cholanic acid [extracellular] <-> HCO3- [extracellular] + Isochenodeoxycholic acid; 3beta,7alpha,12alpha-Trihydroxy-5beta-cholanic acid [cytosol] | several | - | SLC51A | 25210150, 26579438
Isocholic acid ABC bile acid transporter | ATP [cytosol] + H2O [cytosol] + Isochenodeoxycholic acid; 3beta,7alpha,12alpha-Trihydroxy-5beta-cholanic acid [cytosol] -> ADP [cytosol] + H+ [cytosol] + Pi [cytosol] + Isochenodeoxycholic acid; 3beta,7alpha,12alpha-Trihydroxy-5beta-cholanic acid [extracellular] | several | - | ABCC2 or ABCC4 | 25210150, 26579438, 23506869
Lithocholic acid 3-sulfate transport via bicarbonate countertransport | HCO3- [cytosol] + Lithocholic acid 3-sulfate [extracellular] <-> HCO3- [extracellular] + Lithocholic acid 3-sulfate [cytosol] | several | - | SLCO1B3 | 19131563
Lithocholic acid 3-sulfate ABC bile acid transporter | ATP [cytosol] + H2O [cytosol] + Lithocholic acid 3-sulfate [cytosol] -> ADP [cytosol] + H+ [cytosol] + Pi [cytosol] + Lithocholic acid 3-sulfate [extracellular] | several | - | ABCC2 or ABCC4 | 19131563, 25210150
Taurocholic acid 3-sulfate transport via bicarbonate countertransport | HCO3- [cytosol] + Taurocholic acid 3-sulfate [extracellular] <-> HCO3- [extracellular] + Taurocholic acid 3-sulfate [cytosol] | several | - | SLCO1B3 | 19131563
Taurochenodeoxycholic acid 3-sulfate transport via bicarbonate countertransport | HCO3- [cytosol] + Taurochenodeoxycholic acid 3-sulfate [extracellular] <-> HCO3- [extracellular] + Taurochenodeoxycholic acid 3-sulfate [cytosol] | several | - | SLCO1B3 | 19131563
Taurodeoxycholic acid 3-sulfate transport via bicarbonate countertransport | HCO3- [cytosol] + Taurodeoxycholic acid 3-sulfate [extracellular] <-> HCO3- [extracellular] + Taurodeoxycholic acid 3-sulfate [cytosol] | several | - | SLCO1B3 | 19131563
taurohyocholic acid transport via bicarbonate countertransport | HCO3- [cytosol] + Taurohyocholic acid; N-(3alpha,6alpha,7alpha-Trihydroxy-5beta-cholan-24-oyl)taurine [extracellular] <-> HCO3- [extracellular] + Taurohyocholic acid; N-(3alpha,6alpha,7alpha-Trihydroxy-5beta-cholan-24-oyl)taurine [cytosol] | several | - | SLC51A | 25210150, 26579438
Tauroursodeoxycholic acid 3-sulfate transport via bicarbonate countertransport | HCO3- [cytosol] + Tauroursodeoxycholic acid 3-sulfate [extracellular] <-> HCO3- [extracellular] + Tauroursodeoxycholic acid 3-sulfate [cytosol] | several | - | SLCO1B3 | 19131563
Ursocholic acid transport via bicarbonate countertransport | HCO3- [cytosol] + Ursocholic acid; 3alpha,7beta,12alpha-Trihydroxy-5beta-cholan-24-oic acid; 3alpha,7beta,12alpha-Trihydroxy-5beta-cholanic acid; 7beta-Hydroxyisocholic acid; 7-Epicholic acid [extracellular] <-> HCO3- [extracellular] + Ursocholic acid; 3alpha,7beta,12alpha-Trihydroxy-5beta-cholan-24-oic acid; 3alpha,7beta,12alpha-Trihydroxy-5beta-cholanic acid; 7beta-Hydroxyisocholic acid; 7-Epicholic acid [cytosol] | several | - | SLC51A | 25210150, 26579438
Ursodeoxycholic acid 3-sulfate transport via bicarbonate countertransport | HCO3- [cytosol] + Ursodeoxycholic acid 3-sulfate [extracellular] <-> HCO3- [extracellular] + Ursodeoxycholic acid 3-sulfate [cytosol] | several | - | SLCO1B3 | 19131563
Ursodeoxycholic acid transport via bicarbonate countertransport | HCO3- [cytosol] + ursodeoxycholate [extracellular] <-> HCO3- [extracellular] + ursodeoxycholate [cytosol] | several | - | SLC51A | 25210150, 26579438
Transport of Bile Acid, Ursodeoxycholate, Active Transport | ATP [cytosol] + H2O [cytosol] + ursodeoxycholate [cytosol] -> ADP [cytosol] + H+ [cytosol] + Pi [cytosol] + ursodeoxycholate [extracellular] | several | - | ABCC2 or ABCC4 | 19498215
Ursodeoxycholic acid 3-sulfate ABC bile acid transporter | ATP [cytosol] + H2O [cytosol] + Ursodeoxycholic acid 3-sulfate [cytosol] -> ADP [cytosol] + H+ [cytosol] + Pi [cytosol] + Ursodeoxycholic acid 3-sulfate [extracellular] | several | - | ABCC2 or ABCC4 | 19131563, 25210150
Ursocholic acid ABC bile acid transporter | ATP [cytosol] + H2O [cytosol] + Ursocholic acid; 3alpha,7beta,12alpha-Trihydroxy-5beta-cholan-24-oic acid; 3alpha,7beta,12alpha-Trihydroxy-5beta-cholanic acid; 7beta-Hydroxyisocholic acid; 7-Epicholic acid [cytosol] -> ADP [cytosol] + H+ [cytosol] + Pi [cytosol] + Ursocholic acid; 3alpha,7beta,12alpha-Trihydroxy-5beta-cholan-24-oic acid; 3alpha,7beta,12alpha-Trihydroxy-5beta-cholanic acid; 7beta-Hydroxyisocholic acid; 7-Epicholic acid [extracellular] | several | - | ABCC2 or ABCC4 | 25210150, 26579438, 23506869
Tauroursodeoxycholic acid 3-sulfate ABC bile acid transporter | ATP [cytosol] + H2O [cytosol] + Tauroursodeoxycholic acid 3-sulfate [cytosol] -> ADP [cytosol] + H+ [cytosol] + Pi [cytosol] + Tauroursodeoxycholic acid 3-sulfate [extracellular] | several | - | ABCC2 or ABCC4 | 19131563, 25210150
taurohyocholic acid ABC bile acid transporter | ATP [cytosol] + H2O [cytosol] + Taurohyocholic acid; N-(3alpha,6alpha,7alpha-Trihydroxy-5beta-cholan-24-oyl)taurine [cytosol] -> ADP [cytosol] + H+ [cytosol] + Pi [cytosol] + Taurohyocholic acid; N-(3alpha,6alpha,7alpha-Trihydroxy-5beta-cholan-24-oyl)taurine [extracellular] | several | - | ABCC2 | 25210150, 26579438
Taurodeoxycholic acid 3-sulfate ABC bile acid transporter | ATP [cytosol] + H2O [cytosol] + Taurodeoxycholic acid 3-sulfate [cytosol] -> ADP [cytosol] + H+ [cytosol] + Pi [cytosol] + Taurodeoxycholic acid 3-sulfate [extracellular] | several | - | ABCC2 or ABCC4 | 19131563, 25210150
Taurochenodeoxycholic acid 3-sulfate ABC bile acid transporter | ATP [cytosol] + H2O [cytosol] + Taurochenodeoxycholic acid 3-sulfate [cytosol] -> ADP [cytosol] + H+ [cytosol] + Pi [cytosol] + Taurochenodeoxycholic acid 3-sulfate [extracellular] | several | - | ABCC2 or ABCC4 | 19131563, 25210150
Taurocholic acid 3-sulfate ABC bile acid transporter | ATP [cytosol] + H2O [cytosol] + Taurocholic acid 3-sulfate [cytosol] -> ADP [cytosol] + H+ [cytosol] + Pi [cytosol] + Taurocholic acid 3-sulfate [extracellular] | several | - | ABCC2 or ABCC4 | 19131563, 25210150
HMR_8934 | ATP [cytosol] + H2O [cytosol] + prostaglandin E1 [cytosol] -> ADP [cytosol] + H+ [cytosol] + Pi [cytosol] + prostaglandin E1 [extracellular] | several | - | ABCC4 | -
HMR_8935 | ATP [cytosol] + H2O [cytosol] + prostaglandin E2 [cytosol] -> ADP [cytosol] + H+ [cytosol] + Pi [cytosol] + prostaglandin E2 [extracellular] | several | - | ABCC4 | -
HMR_6101 | HCO3- [cytosol] + prostaglandin E2 [extracellular] -> HCO3- [extracellular] + prostaglandin E2 [cytosol] | several | - | SLCO4A1 | -
HMR_6246 | prostaglandin E2 [extracellular] -> prostaglandin E2 [cytosol] | several | - | SLC22A1 | 12883891, 12856180, 11023036, 1554704, 18021224, 4553030, 793184, 8725559, 8781017, 12739169
HMR_6392 | ATP [cytosol] + H2O [cytosol] + sulfotaurolithocholate [cytosol] -> ADP [cytosol] + H+ [cytosol] + Pi [cytosol] + sulfotaurolithocholate [extracellular] | several | - | ABCC1 | 17404808
HMR_6526 | 2 chloride [extracellular] + Na+ [extracellular] + NH4+ [extracellular] -> 2 chloride [cytosol] + Na+ [cytosol] + NH4+ [cytosol] | several | - | SLC12A2 | -
HMR_6527 | chloride [extracellular] + NH4+ [extracellular] -> chloride [cytosol] + NH4+ [cytosol] | several | - | SLC12A4 or SLC12A6 | -
HMR_6529 | chloride [extracellular] + 2 formate [cytosol] -> chloride [cytosol] + 2 formate [extracellular] | several | - | SLC26A4 | -
HMR_6002 | acetoacetate [cytosol] + formate [extracellular] <-> acetoacetate [extracellular] + formate [cytosol] | several | - | SLC16A6 or SLC16A7 or SLC16A3 or SLC16A1 | 12739169
HMR_4976 | acetoacetate [extracellular] + H+ [extracellular] -> acetoacetate [cytosol] + H+ [cytosol] | several | - | SLC16A6 or SLC16A7 or SLC16A3 or SLC16A1 | 12107270, 12739169, 12829793, 17173541, 17245649, 18305372, 18375207, 8476015, 8557697, 9786900
HMR_6000 | acetoacetate [cytosol] + pyruvate [extracellular] <-> acetoacetate [extracellular] + pyruvate [cytosol] | several | - | SLC16A6 or SLC16A7 or SLC16A3 or SLC16A1 | 12739169
HMR_6001 | acetate [cytosol] + acetoacetate [extracellular] <-> acetate [extracellular] + acetoacetate [cytosol] | several | - | SLC16A6 or SLC16A7 or SLC16A3 or SLC16A1 | 12739169
HMR_4935 | acetate [extracellular] + H+ [extracellular] -> acetate [cytosol] + H+ [cytosol] | several | - | SLC16A6 or SLC16A7 or SLC16A3 or SLC16A1 | 12107270, 12739169, 12829793, 17173541, 17245649, 18305372, 18375207, 8476015, 8557697, 9651205, 9786900
HMR_6008 | 2-hydroxybutyrate [cytosol] + acetate [extracellular] <-> 2-hydroxybutyrate [extracellular] + acetate [cytosol] | several | - | SLC16A6 or SLC16A7 or SLC16A3 or SLC16A1 | 12739169
HMR_6006 | 2-hydroxybutyrate [cytosol] + acetoacetate [extracellular] <-> 2-hydroxybutyrate [extracellular] + acetoacetate [cytosol] | several | - | SLC16A6 or SLC16A7 or SLC16A3 or SLC16A1 | 12739169
HMR_6007 | 2-hydroxybutyrate [cytosol] + pyruvate [extracellular] <-> 2-hydroxybutyrate [extracellular] + pyruvate [cytosol] | several | - | SLC16A6 or SLC16A7 or SLC16A3 or SLC16A1 | 12739169
HMR_6009 | 2-hydroxybutyrate [cytosol] + formate [extracellular] <-> 2-hydroxybutyrate [extracellular] + formate [cytosol] | several | - | SLC16A6 or SLC16A7 or SLC16A3 or SLC16A1 | 12739169
HMR_6010 | 2-hydroxybutyrate [cytosol] + propanoate [extracellular] <-> 2-hydroxybutyrate [extracellular] + propanoate [cytosol] | several | - | SLC16A6 or SLC16A7 or SLC16A3 or SLC16A1 | 12739169
HMR_6011 | 2-hydroxybutyrate [cytosol] + L-lactate [extracellular] <-> 2-hydroxybutyrate [extracellular] + L-lactate [cytosol] | several | - | SLC16A6 or SLC16A7 or SLC16A3 or SLC16A1 | 12739169
HMR_6012 | 2-hydroxybutyrate [cytosol] + butyrate [extracellular] <-> 2-hydroxybutyrate [extracellular] + butyrate [cytosol] | several | - | SLC16A6 or SLC16A7 or SLC16A3 or SLC16A1 | 12739169
HMR_6013 | 2-hydroxybutyrate [cytosol] + retinoate [extracellular] <-> 2-hydroxybutyrate [extracellular] + retinoate [cytosol] | several | - | SLC16A6 or SLC16A7 or SLC16A3 or SLC16A1 | 12739169
HMR_6030 | 2-hydroxybutyrate [cytosol] + AKG [extracellular] <-> 2-hydroxybutyrate [extracellular] + AKG [cytosol] | several | - | SLC16A6 or SLC16A7 or SLC16A3 or SLC16A1 | 12739169
HMR_6054 | (R)-3-hydroxybutanoate [cytosol] + 2-hydroxybutyrate [extracellular] <-> (R)-3-hydroxybutanoate [extracellular] + 2-hydroxybutyrate [cytosol] | several | - | SLC16A6 or SLC16A7 or SLC16A3 or SLC16A1 | 12739169
HMR_5018 | (R)-3-hydroxybutanoate [extracellular] + H+ [extracellular] -> (R)-3-hydroxybutanoate [cytosol] + H+ [cytosol] | several | - | SLC16A6 or SLC16A7 or SLC16A3 or SLC16A1 | 12739169, 18305372
HMR_6021 | (R)-3-hydroxybutanoate [cytosol] + pyruvate [extracellular] <-> (R)-3-hydroxybutanoate [extracellular] + pyruvate [cytosol] | several | - | SLC16A6 or SLC16A7 or SLC16A3 or SLC16A1 | 12739169
HMR_6029 | (R)-3-hydroxybutanoate [cytosol] + AKG [extracellular] <-> (R)-3-hydroxybutanoate [extracellular] + AKG [cytosol] | several | - | SLC16A6 or SLC16A7 or SLC16A3 or SLC16A1 | 12739169
HMR_6036 | (R)-3-hydroxybutanoate [cytosol] + acetate [extracellular] <-> (R)-3-hydroxybutanoate [extracellular] + acetate [cytosol] | several | - | SLC16A6 or SLC16A7 or SLC16A3 or SLC16A1 | 12739169

Subsystem: Transport reactions